azospira_genomic (mishakula-group/community_sampling): phytol degradation
Organism: an organism or community that the file does not name
66 reactions and 11 genes.
The model file names no subsystems; reactions are grouped by the subsystem or pathway that their identifiers have in BiGG, VMH, KEGG or MetaCyc, so a group may be only a fragment of its pathway.

- ATP0 [oryzae_c] + CoA0 [oryzae_c] + Butyrate0 [oryzae_c] + 0.01 oryzae_rxn00873_oryzae_c0_oryzae_c upper bound [fraction_reaction] => PPi0 [oryzae_c] + H+0 [oryzae_c] + AMP0 [oryzae_c] + Butyryl-CoA0 [oryzae_c]. Butanoate:CoA ligase (AMP-forming) (EC 6.2.1.3), encoded by oryzae_NC_016616_1_2983166_2981532 or oryzae_NC_016616_1_323658_322048 or oryzae_NC_016616_1_3448356_3446677 or oryzae_NC_016616_1_638917_637235. KEGG R01176; MetaNetX MNXR106852.
- ATP0 [oryzae_c] + CoA0 [oryzae_c] + Fatty acid (Iso-C160 [oryzae_c] + 0.01 oryzae_rxn10019_oryzae_c0_oryzae_c upper bound [fraction_reaction] <=> PPi0 [oryzae_c] + H+0 [oryzae_c] + AMP0 [oryzae_c] + Iso-C160 [oryzae_c] + 0.01 oryzae_rxn10019_oryzae_c0_oryzae_c lower bound [fraction_reaction]. fatty-acid--CoA ligase (Iso-C16:1) (EC 6.2.1.3), encoded by oryzae_NC_016616_1_2983166_2981532 or oryzae_NC_016616_1_323658_322048 or oryzae_NC_016616_1_3448356_3446677 or oryzae_NC_016616_1_638917_637235.
- ATP0 [oryzae_c] + CoA0 [oryzae_c] + Fatty acid (Anteiso-C170 [oryzae_c] + 0.01 oryzae_rxn10020_oryzae_c0_oryzae_c upper bound [fraction_reaction] <=> PPi0 [oryzae_c] + H+0 [oryzae_c] + AMP0 [oryzae_c] + Anteiso-C170 [oryzae_c] + 0.01 oryzae_rxn10020_oryzae_c0_oryzae_c lower bound [fraction_reaction]. fatty-acid--CoA ligase (anteiso-C17:1) (EC 6.2.1.3), encoded by oryzae_NC_016616_1_2983166_2981532 or oryzae_NC_016616_1_323658_322048 or oryzae_NC_016616_1_3448356_3446677 or oryzae_NC_016616_1_638917_637235.
- ATP0 [oryzae_c] + CoA0 [oryzae_c] + Fatty acid (Iso-C170 [oryzae_c] + 0.01 oryzae_rxn10021_oryzae_c0_oryzae_c upper bound [fraction_reaction] <=> PPi0 [oryzae_c] + H+0 [oryzae_c] + AMP0 [oryzae_c] + Iso-C170 [oryzae_c] + 0.01 oryzae_rxn10021_oryzae_c0_oryzae_c lower bound [fraction_reaction]. fatty-acid--CoA ligase (Iso-C17:1) (EC 6.2.1.3), encoded by oryzae_NC_016616_1_2983166_2981532 or oryzae_NC_016616_1_323658_322048 or oryzae_NC_016616_1_3448356_3446677 or oryzae_NC_016616_1_638917_637235.
- H2O0 [oryzae_c] + NADP0 [oryzae_c] + 2,5-Dioxopentanoate0 [oryzae_c] + 0.01 oryzae_rxn00196_oryzae_c0_oryzae_c upper bound [fraction_reaction] <=> 2 H+0 [oryzae_c] + 2-Oxoglutarate0 [oryzae_c] + NADPH0 [oryzae_c] + 0.01 oryzae_rxn00196_oryzae_c0_oryzae_c lower bound [fraction_reaction]. 2,5-dioxopentanoate:NADP+ 5-oxidoreductase (EC 1.2.1.3, 1.1.1.70), encoded by oryzae_NC_016616_1_104461_103052 or oryzae_NC_016616_1_1524762_1526264 or oryzae_NC_016616_1_445448_444015. KEGG R00264; MetaNetX MNXR106443.
- NAD0 [oryzae_c] + Ethanol0 [oryzae_c] + 0.01 oryzae_ALCD2ir_oryzae_c upper bound [fraction_reaction] <=> H+0 [oryzae_c] + NADH0 [oryzae_c] + Acetaldehyde0 [oryzae_c] + 0.01 oryzae_ALCD2ir_oryzae_c lower bound [fraction_reaction]. ethanol:NAD+ oxidoreductase (EC 1.1.1.1), encoded by oryzae_NC_016616_1_2369822_2368815. KEGG R00754; MetaNetX MNXR95725.
- H2O0 [oryzae_c] + NAD0 [oryzae_c] + Acetaldehyde0 [oryzae_c] + 0.01 oryzae_ALDD2x_oryzae_c upper bound [fraction_reaction] => 2 H+0 [oryzae_c] + NADH0 [oryzae_c] + Acetate0 [oryzae_c]. Acetaldehyde:NAD+ oxidoreductase (EC 1.2.1.3, 1.1.1.70), encoded by oryzae_NC_016616_1_104461_103052 or oryzae_NC_016616_1_1524762_1526264 or oryzae_NC_016616_1_445448_444015. KEGG R00710; MetaNetX MNXR95749.
- 2 H+0 [oryzae_c] + NADH0 [oryzae_c] + beta-Alanine0 [oryzae_c] + 0.01 oryzae_ALDD22x_oryzae_c upper bound [fraction_reaction] <=> H2O0 [oryzae_c] + NAD0 [oryzae_c] + 3-Aminopropanal0 [oryzae_c] + 0.01 oryzae_ALDD22x_oryzae_c lower bound [fraction_reaction]. 3-aminopropanal:NAD+ oxidoreductase (EC 1.2.1.3, 1.1.1.70), encoded by oryzae_NC_016616_1_104461_103052 or oryzae_NC_016616_1_1524762_1526264 or oryzae_NC_016616_1_445448_444015. KEGG R00904; MetaNetX MNXR95748.
- H2O0 [oryzae_c] + NAD0 [oryzae_c] + D-Glyceraldehyde0 [oryzae_c] + 0.01 oryzae_GLYALDDr_oryzae_c upper bound [fraction_reaction] => 2 H+0 [oryzae_c] + NADH0 [oryzae_c] + Glycerate0 [oryzae_c]. D-Glyceraldehyde:NAD+ oxidoreductase (EC 1.2.1.3, 1.1.1.70), encoded by oryzae_NC_016616_1_104461_103052 or oryzae_NC_016616_1_1524762_1526264 or oryzae_NC_016616_1_445448_444015. KEGG R01752; MetaNetX MNXR100310.
- NAD0 [oryzae_c] + Glycerol0 [oryzae_c] + 0.01 oryzae_ALCD19_oryzae_c upper bound [fraction_reaction] <=> H+0 [oryzae_c] + NADH0 [oryzae_c] + D-Glyceraldehyde0 [oryzae_c] + 0.01 oryzae_ALCD19_oryzae_c lower bound [fraction_reaction]. Glycerol:NAD+ oxidoreductase (EC 1.1.1.1), encoded by oryzae_NC_016616_1_2241610_2242659 or oryzae_NC_016616_1_2369822_2368815. KEGG R01036; MetaNetX MNXR95709.
- H+0 [oryzae_c] + NADPH0 [oryzae_c] + (2E)-Hexadecenoyl-CoA0 [oryzae_c] + 0.01 oryzae_ACOAR7m_oryzae_c lower bound [fraction_reaction] => NADP0 [oryzae_c] + Palmitoyl-CoA0 [oryzae_c]. hexadecanoyl-CoA:NADP+ trans-2-oxidoreductase (EC 1.3.1.8), encoded by oryzae_NC_016616_1_1003640_1004767. KEGG R01278; MetaNetX MNXR95375.
- H2O0 [oryzae_c] + NADP0 [oryzae_c] + 4-Aminobutanal0 [oryzae_c] + 0.01 oryzae__4ABUTD_oryzae_c upper bound [fraction_reaction] => 2 H+0 [oryzae_c] + NADPH0 [oryzae_c] + GABA0 [oryzae_c]. 4-Aminobutyraldehyde:NAD+ oxidoreductase (EC 1.2.1.3, 1.1.1.70), encoded by oryzae_NC_016616_1_104461_103052 or oryzae_NC_016616_1_1524762_1526264 or oryzae_NC_016616_1_445448_444015. KEGG R01986; MetaNetX MNXR94991.
- NAD0 [oryzae_c] + Retinol0 [oryzae_c] + 0.01 oryzae_RDH1_oryzae_c upper bound [fraction_reaction] <=> H+0 [oryzae_c] + NADH0 [oryzae_c] + Retinal0 [oryzae_c] + 0.01 oryzae_RDH1_oryzae_c lower bound [fraction_reaction]. retinol:NAD+ oxidoreductase (EC 1.1.1.1), encoded by oryzae_NC_016616_1_2369822_2368815. KEGG R02124; MetaNetX MNXR103439.
- H+0 [oryzae_c] + NADH0 [oryzae_c] + Propanal0 [oryzae_c] + 0.01 oryzae_ALCD3_oryzae_c upper bound [fraction_reaction] <=> NAD0 [oryzae_c] + Optal0 [oryzae_c] + 0.01 oryzae_ALCD3_oryzae_c lower bound [fraction_reaction]. Propane-1,3-diol:NAD+ 1-oxidoreductase (EC 1.1.1.1), encoded by oryzae_NC_016616_1_2369822_2368815. KEGG R02377; MetaNetX MNXR95727.
- H2O0 [oryzae_c] + NAD0 [oryzae_c] + 4-Aminobutanal0 [oryzae_c] + 0.01 oryzae_ABUTD_oryzae_c upper bound [fraction_reaction] => 2 H+0 [oryzae_c] + NADH0 [oryzae_c] + GABA0 [oryzae_c]. 4-aminobutanal:NAD+ 1-oxidoreductase (EC 1.2.1.3, 1.1.1.70), encoded by oryzae_NC_016616_1_104461_103052 or oryzae_NC_016616_1_1524762_1526264 or oryzae_NC_016616_1_445448_444015. KEGG R02549; MetaNetX MNXR95191.
- NAD0 [oryzae_c] + 2-phenylethanol0 [oryzae_c] + 0.01 oryzae_ALCD25xi_oryzae_c upper bound [fraction_reaction] <=> H+0 [oryzae_c] + NADH0 [oryzae_c] + alpha-Tolualdehyde0 [oryzae_c] + 0.01 oryzae_ALCD25xi_oryzae_c lower bound [fraction_reaction]. Phenylethylalcohol:NAD+ oxidoreductase (EC 1.1.1.1), encoded by oryzae_NC_016616_1_2369822_2368815. KEGG R02611; MetaNetX MNXR95722.
- H2O0 [oryzae_c] + NAD0 [oryzae_c] + Indoleacetaldehyde0 [oryzae_c] + 0.01 oryzae_ALDD20x_oryzae_c upper bound [fraction_reaction] <=> 2 H+0 [oryzae_c] + NADH0 [oryzae_c] + Indoleacetate0 [oryzae_c] + 0.01 oryzae_ALDD20x_oryzae_c lower bound [fraction_reaction]. Indole-3-acetaldehyde:NAD+ oxidoreductase (EC 1.2.1.3, 1.1.1.70), encoded by oryzae_NC_016616_1_104461_103052 or oryzae_NC_016616_1_1524762_1526264 or oryzae_NC_016616_1_445448_444015. KEGG R02678; MetaNetX MNXR95744.
- H2O0 [oryzae_c] + NAD0 [oryzae_c] + 2-Propyn-1-al0 [oryzae_c] + 0.01 oryzae_rxn02106_oryzae_c0_oryzae_c upper bound [fraction_reaction] <=> 2 H+0 [oryzae_c] + NADH0 [oryzae_c] + Propynoate0 [oryzae_c] + 0.01 oryzae_rxn02106_oryzae_c0_oryzae_c lower bound [fraction_reaction]. 2-Propyn-1-al:NAD+ oxidoreductase (EC 1.2.1.3, 1.1.1.70), encoded by oryzae_NC_016616_1_104461_103052 or oryzae_NC_016616_1_1524762_1526264 or oryzae_NC_016616_1_445448_444015. KEGG R02940; MetaNetX MNXR107839.
- H2O0 [oryzae_c] + NAD0 [oryzae_c] + 4-Trimethylammoniobutanal0 [oryzae_c] + 0.01 oryzae_rxn02350_oryzae_c0_oryzae_c upper bound [fraction_reaction] <=> 2 H+0 [oryzae_c] + NADH0 [oryzae_c] + gamma-butyrobetaine0 [oryzae_c] + 0.01 oryzae_rxn02350_oryzae_c0_oryzae_c lower bound [fraction_reaction]. 4-Trimethylammoniobutanal:NAD+ 1-oxidoreductase (EC 1.2.1.47), encoded by oryzae_NC_016616_1_104461_103052 or oryzae_NC_016616_1_1524762_1526264 or oryzae_NC_016616_1_445478_444012. KEGG R03283; MetaNetX MNXR108074.
- H2O0 [oryzae_c] + NAD0 [oryzae_c] + Protocatechuatealdehyde0 [oryzae_c] + 0.01 oryzae__34DHALDD_oryzae_c upper bound [fraction_reaction] <=> 2 H+0 [oryzae_c] + NADH0 [oryzae_c] + Homoprotocatechuate0 [oryzae_c] + 0.01 oryzae__34DHALDD_oryzae_c lower bound [fraction_reaction]. 3,4-Dihydroxyphenylacetaldehyde:NAD+ oxidoreductase (EC 1.2.1.29), encoded by oryzae_NC_016616_1_104461_103052 or oryzae_NC_016616_1_1524762_1526264 or oryzae_NC_016616_1_445448_444015. KEGG R03300; MetaNetX MNXR94831.
- H+0 [oryzae_c] + NADPH0 [oryzae_c] + (2E)-Octenoyl-CoA0 [oryzae_c] + 0.01 oryzae_ACOAR3m_oryzae_c lower bound [fraction_reaction] => NADP0 [oryzae_c] + Octanoyl-CoA0 [oryzae_c]. trans-Oct-2-enoyl-CoA reductase (EC 1.3.1.8), encoded by oryzae_NC_016616_1_1003640_1004767. KEGG R03776; MetaNetX MNXR95371.
- H+0 [oryzae_c] + NADPH0 [oryzae_c] + (2E)-Dodecenoyl-CoA0 [oryzae_c] + 0.01 oryzae_ACOAR5m_oryzae_c lower bound [fraction_reaction] => NADP0 [oryzae_c] + Lauroyl-CoA0 [oryzae_c]. trans-Dodec-2-enoyl-CoA reductase (EC 1.3.1.8), encoded by oryzae_NC_016616_1_1003640_1004767. KEGG R03856; MetaNetX MNXR95373.
- H2O0 [oryzae_c] + NAD0 [oryzae_c] + 3-Oxo-2-methylpropanoate0 [oryzae_c] + 0.01 oryzae_rxn02729_oryzae_c0_oryzae_c upper bound [fraction_reaction] <=> 2 H+0 [oryzae_c] + NADH0 [oryzae_c] + Methylmalonate0 [oryzae_c] + 0.01 oryzae_rxn02729_oryzae_c0_oryzae_c lower bound [fraction_reaction]. (S)-Methylmalonate semialdehyde:NAD+ oxidoreductase (EC 1.2.1.3, 1.1.1.70), encoded by oryzae_NC_016616_1_104461_103052 or oryzae_NC_016616_1_1524762_1526264 or oryzae_NC_016616_1_445448_444015.
- H+0 [oryzae_c] + NADPH0 [oryzae_c] + (2E)-Tetradecenoyl-CoA0 [oryzae_c] + 0.01 oryzae_ACOAR6m_oryzae_c lower bound [fraction_reaction] => NADP0 [oryzae_c] + Myristoyl-CoA0 [oryzae_c]. trans-Tetradec-2-enoyl-CoA reductase (EC 1.3.1.8), encoded by oryzae_NC_016616_1_1003640_1004767. KEGG R03989; MetaNetX MNXR95374.
- H2O0 [oryzae_c] + NAD0 [oryzae_c] + Imidazole acetaldehyde0 [oryzae_c] + 0.01 oryzae_ALDD20x_1_oryzae_c upper bound [fraction_reaction] <=> 2 H+0 [oryzae_c] + NADH0 [oryzae_c] + 4-Imidazoleacetate0 [oryzae_c] + 0.01 oryzae_ALDD20x_1_oryzae_c lower bound [fraction_reaction]. Imidazole acetaldehyde:NAD+ oxidoreductase (EC 1.2.1.3, 1.1.1.70), encoded by oryzae_NC_016616_1_104461_103052 or oryzae_NC_016616_1_1524762_1526264 or oryzae_NC_016616_1_445448_444015. KEGG R04065; MetaNetX MNXR95745.
- NAD0 [oryzae_c] + Tyrosol0 [oryzae_c] + 0.01 oryzae_rxn02996_oryzae_c0_oryzae_c upper bound [fraction_reaction] <=> H+0 [oryzae_c] + NADH0 [oryzae_c] + 4-Hydroxyphenylacetaldehyde0 [oryzae_c] + 0.01 oryzae_rxn02996_oryzae_c0_oryzae_c lower bound [fraction_reaction]. 4-Hydroxyphenylethanol:NAD+ oxidoreductase (EC 1.1.1.1), encoded by oryzae_NC_016616_1_2369822_2368815. KEGG R04304; MetaNetX MNXR108795.
- H2O0 [oryzae_c] + NAD0 [oryzae_c] + 3alpha,7alpha-Dihydroxy-5betaholestan-26-al0 [oryzae_c] + 0.01 oryzae_rxn03106_oryzae_c0_oryzae_c upper bound [fraction_reaction] <=> 2 H+0 [oryzae_c] + NADH0 [oryzae_c] + 3alpha,7alpha-Dihydroxy-5betaholestanate0 [oryzae_c] + 0.01 oryzae_rxn03106_oryzae_c0_oryzae_c lower bound [fraction_reaction]. 3alpha,7alpha-Dihydroxy-5beta-cholestan-26-al:NAD+ oxidoreductase (EC 1.2.1.3, 1.1.1.70), encoded by oryzae_NC_016616_1_104461_103052 or oryzae_NC_016616_1_1524762_1526264 or oryzae_NC_016616_1_445448_444015. KEGG R04506; MetaNetX MNXR108934.
- H+0 [oryzae_c] + NADPH0 [oryzae_c] + (2E)-Decenoyl-CoA0 [oryzae_c] + 0.01 oryzae_ACOAD4_1_oryzae_c lower bound [fraction_reaction] => NADP0 [oryzae_c] + Decanoyl-CoA0 [oryzae_c]. trans-Dec-2-enoyl-CoA reductase (EC 1.3.1.8), encoded by oryzae_NC_016616_1_1003640_1004767. KEGG R04753; MetaNetX MNXR109094.
- NAD0 [oryzae_c] + 5beta-Cholestane-3alpha,7alpha,26-triol0 [oryzae_c] + 0.01 oryzae_rxn03282_oryzae_c0_oryzae_c upper bound [fraction_reaction] <=> H+0 [oryzae_c] + NADH0 [oryzae_c] + 3alpha,7alpha-Dihydroxy-5betaholestan-26-al0 [oryzae_c] + 0.01 oryzae_rxn03282_oryzae_c0_oryzae_c lower bound [fraction_reaction]. R04805 (EC 1.1.1.1), encoded by oryzae_NC_016616_1_2369822_2368815. KEGG R04805; MetaNetX MNXR109129.
- NAD0 [oryzae_c] + 3,4-Dihydroxyphenylethyleneglycol0 [oryzae_c] + 0.01 oryzae__34DHOXPEGOX_oryzae_c upper bound [fraction_reaction] <=> H+0 [oryzae_c] + NADH0 [oryzae_c] + 3,4-Dihydroxymandelaldehyde0 [oryzae_c] + 0.01 oryzae__34DHOXPEGOX_oryzae_c lower bound [fraction_reaction]. 3,4-dihydroxyphenylethyleneglycol:NAD+ oxidoreductase (EC 1.1.1.1), encoded by oryzae_NC_016616_1_2369822_2368815. KEGG R04880; MetaNetX MNXR94833.
- H2O0 [oryzae_c] + NAD0 [oryzae_c] + 3,4-Dihydroxymandelaldehyde0 [oryzae_c] + 0.01 oryzae_rxn03335_oryzae_c0_oryzae_c upper bound [fraction_reaction] <=> 2 H+0 [oryzae_c] + NADH0 [oryzae_c] + Dihydroxymandelic acid0 [oryzae_c] + 0.01 oryzae_rxn03335_oryzae_c0_oryzae_c lower bound [fraction_reaction]. 3,4-Dihydroxymandelaldehyde:NAD+ oxidoreductase (EC 1.2.1.3, 1.1.1.70), encoded by oryzae_NC_016616_1_104461_103052 or oryzae_NC_016616_1_1524762_1526264 or oryzae_NC_016616_1_445448_444015. KEGG R04882; MetaNetX MNXR109188.
- H2O0 [oryzae_c] + NAD0 [oryzae_c] + 3-Methoxy-4-hydroxyphenylglycolaldehyde0 [oryzae_c] + 0.01 oryzae_rxn03343_oryzae_c0_oryzae_c upper bound [fraction_reaction] <=> 2 H+0 [oryzae_c] + NADH0 [oryzae_c] + Vanillylmandelic acid0 [oryzae_c] + 0.01 oryzae_rxn03343_oryzae_c0_oryzae_c lower bound [fraction_reaction]. 3-Methoxy-4-hydroxyphenylglycolaldehyde:NAD+ oxidoreductase (EC 1.2.1.3, 1.1.1.70), encoded by oryzae_NC_016616_1_104461_103052 or oryzae_NC_016616_1_1524762_1526264 or oryzae_NC_016616_1_445448_444015. KEGG R04891; MetaNetX MNXR109196.
- H2O0 [oryzae_c] + NAD0 [oryzae_c] + 5-Hydroxyindoleacetaldehyde0 [oryzae_c] + 0.01 oryzae_rxn03354_oryzae_c0_oryzae_c upper bound [fraction_reaction] <=> 2 H+0 [oryzae_c] + NADH0 [oryzae_c] + 5-Hydroxyindoleacetate0 [oryzae_c] + 0.01 oryzae_rxn03354_oryzae_c0_oryzae_c lower bound [fraction_reaction]. 5-Hydroxyindoleacetaldehyde:NAD+ oxidoreductase (EC 1.2.1.3, 1.1.1.70), encoded by oryzae_NC_016616_1_104461_103052 or oryzae_NC_016616_1_1524762_1526264 or oryzae_NC_016616_1_445448_444015. KEGG R04903; MetaNetX MNXR109205.
- H2O0 [oryzae_c] + NAD0 [oryzae_c] + N4-Acetylaminobutanal0 [oryzae_c] + 0.01 oryzae_NABTNO_oryzae_c upper bound [fraction_reaction] <=> 2 H+0 [oryzae_c] + NADH0 [oryzae_c] + 4-Acetamidobutanoate0 [oryzae_c] + 0.01 oryzae_NABTNO_oryzae_c lower bound [fraction_reaction]. N4-Acetylaminobutanal:NAD+ oxidoreductase (EC 1.2.1.3, 1.1.1.70), encoded by oryzae_NC_016616_1_104461_103052 or oryzae_NC_016616_1_1524762_1526264 or oryzae_NC_016616_1_445448_444015. KEGG R05050; MetaNetX MNXR101805.
- H2O0 [oryzae_c] + NAD0 [oryzae_c] + 2-Chloroethanal0 [oryzae_c] + 0.01 oryzae_rxn03598_oryzae_c0_oryzae_c upper bound [fraction_reaction] <=> 2 H+0 [oryzae_c] + NADH0 [oryzae_c] + Chloroacetic acid0 [oryzae_c] + 0.01 oryzae_rxn03598_oryzae_c0_oryzae_c lower bound [fraction_reaction]. Chloroacetaldehyde:NAD+ oxidoreductase (EC 1.2.1.3, 1.1.1.70), encoded by oryzae_NC_016616_1_104461_103052 or oryzae_NC_016616_1_1524762_1526264 or oryzae_NC_016616_1_445448_444015. KEGG R05286; MetaNetX MNXR109457.
- NAD0 [oryzae_c] + Isoamyl alcohol0 [oryzae_c] + 0.01 oryzae_rxn03955_oryzae_c0_oryzae_c upper bound [fraction_reaction] <=> H+0 [oryzae_c] + NADH0 [oryzae_c] + 3-Methylbutanal0 [oryzae_c] + 0.01 oryzae_rxn03955_oryzae_c0_oryzae_c lower bound [fraction_reaction]. 3-Methylbutanol:NAD(P) oxidoreductase (EC 1.1.1.1), encoded by oryzae_NC_016616_1_2369822_2368815. MetaNetX MNXR95720.
- H2O0 [oryzae_c] + NAD0 [oryzae_c] + Perillaldehyde0 [oryzae_c] + 0.01 oryzae_rxn04234_oryzae_c0_oryzae_c upper bound [fraction_reaction] <=> 2 H+0 [oryzae_c] + NADH0 [oryzae_c] + Perillic acid0 [oryzae_c] + 0.01 oryzae_rxn04234_oryzae_c0_oryzae_c lower bound [fraction_reaction]. Aldehyde:NAD+ oxidoreductase (EC 1.2.1.3, 1.1.1.70), encoded by oryzae_NC_016616_1_104461_103052 or oryzae_NC_016616_1_1524762_1526264 or oryzae_NC_016616_1_445448_444015. KEGG R06366; MetaNetX MNXR110183.
- NAD0 [oryzae_c] + 1-Naphthalenemethanol0 [oryzae_c] + 0.01 oryzae_rxn04726_oryzae_c0_oryzae_c upper bound [fraction_reaction] <=> H+0 [oryzae_c] + NADH0 [oryzae_c] + 1-Naphthaldehyde0 [oryzae_c] + 0.01 oryzae_rxn04726_oryzae_c0_oryzae_c lower bound [fraction_reaction]. 1-hydroxymethylnaphthalene:NAD+ oxidoreductase (EC 1.1.1.1), encoded by oryzae_NC_016616_1_2369822_2368815. KEGG R06917; MetaNetX MNXR110642.
- NAD0 [oryzae_c] + (2-Naphthyl)methanol0 [oryzae_c] + 0.01 oryzae_rxn04736_oryzae_c0_oryzae_c upper bound [fraction_reaction] <=> H+0 [oryzae_c] + NADH0 [oryzae_c] + 2-Naphthaldehyde0 [oryzae_c] + 0.01 oryzae_rxn04736_oryzae_c0_oryzae_c lower bound [fraction_reaction]. (2-naphthyl)methanol:NAD+ oxidoreductase (EC 1.1.1.1), encoded by oryzae_NC_016616_1_2369822_2368815. KEGG R06927; MetaNetX MNXR110652.
- H+0 [oryzae_c] + NADPH0 [oryzae_c] + (2E)-Hexenoyl-CoA0 [oryzae_c] + 0.01 oryzae_rxn04793_oryzae_c0_oryzae_c upper bound [fraction_reaction] => NADP0 [oryzae_c] + Hexanoyl-CoA0 [oryzae_c]. trans-Hex-2-enoyl-CoA reductase (EC 1.3.1.8), encoded by oryzae_NC_016616_1_1003640_1004767. KEGG R06985; MetaNetX MNXR110699.
- H2O0 [oryzae_c] + NAD0 [oryzae_c] + octanal0 [oryzae_c] + 0.01 oryzae_ALDD8_oryzae_c upper bound [fraction_reaction] <=> 2 H+0 [oryzae_c] + NADH0 [oryzae_c] + octanoate0 [oryzae_c] + 0.01 oryzae_ALDD8_oryzae_c lower bound [fraction_reaction]. 1-octanal dehydrogenase (NAD+) (EC 1.2.1.3, 1.1.1.70), encoded by oryzae_NC_016616_1_104461_103052 or oryzae_NC_016616_1_1524762_1526264 or oryzae_NC_016616_1_445448_444015. MetaNetX MNXR95760.
- H+0 [oryzae_c] + NADH0 [oryzae_c] + Aldophosphamide0 [oryzae_c] + 0.01 oryzae_rxn11809_oryzae_c0_oryzae_c upper bound [fraction_reaction] <=> NAD0 [oryzae_c] + Alcophosphamide0 [oryzae_c] + 0.01 oryzae_rxn11809_oryzae_c0_oryzae_c lower bound [fraction_reaction]. alcophosphamide:NAD+ oxidoreductase (EC 1.1.1.1), encoded by oryzae_NC_016616_1_2369822_2368815. KEGG R08281; MetaNetX MNXR111836.
- NAD0 [oryzae_c] + 2-Phenyl-1,3-propanediol monocarbamate0 [oryzae_c] + 0.01 oryzae_rxn11834_oryzae_c0_oryzae_c upper bound [fraction_reaction] <=> H+0 [oryzae_c] + NADH0 [oryzae_c] + 3-Carbamoyl-2-phenylpropionaldehyde0 [oryzae_c] + 0.01 oryzae_rxn11834_oryzae_c0_oryzae_c lower bound [fraction_reaction]. 2-phenyl-1,3-propanediol monocarbamate:NAD+ oxidoreductase (EC 1.1.1.1), encoded by oryzae_NC_016616_1_2369822_2368815. KEGG R08306; MetaNetX MNXR111858.
- NAD0 [oryzae_c] + 4-Hydroxy-5-phenyltetrahydro-1,3-oxazin-2-one0 [oryzae_c] + 0.01 oryzae_rxn11838_oryzae_c0_oryzae_c upper bound [fraction_reaction] <=> H+0 [oryzae_c] + NADH0 [oryzae_c] + 5-Phenyl-1,3-oxazinane-2,4-dione0 [oryzae_c] + 0.01 oryzae_rxn11838_oryzae_c0_oryzae_c lower bound [fraction_reaction]. 4-hydroxy-5-phenyltetrahydro-1,3-oxazin-2-one:NAD+ oxidoreductase (EC 1.1.1.1), encoded by oryzae_NC_016616_1_2369822_2368815. KEGG R08310; MetaNetX MNXR111862.
- NAD0 [oryzae_c] + trans-3-Chloro-2-propene-1-ol0 [oryzae_c] + 0.01 oryzae_rxn14054_oryzae_c0_oryzae_c upper bound [fraction_reaction] <=> H+0 [oryzae_c] + NADH0 [oryzae_c] + 3-Chloroallyl aldehyde0 [oryzae_c] + 0.01 oryzae_rxn14054_oryzae_c0_oryzae_c lower bound [fraction_reaction]. trans-3-Chloro-2-propene-1-ol:NAD+ oxidoreductase (EC 1.1.1.1), encoded by oryzae_NC_016616_1_2369822_2368815. KEGG R05233; MetaNetX MNXR109409.
- NAD0 [oryzae_c] + cis-3-Chloro-2-propene-1-ol0 [oryzae_c] + 0.01 oryzae_rxn14089_oryzae_c0_oryzae_c upper bound [fraction_reaction] <=> H+0 [oryzae_c] + NADH0 [oryzae_c] + cis-3-Chloroallyl aldehyde0 [oryzae_c] + 0.01 oryzae_rxn14089_oryzae_c0_oryzae_c lower bound [fraction_reaction]. cis-3-chloro-2-propene-1-ol:NAD+ oxidoreductase (EC 1.1.1.1), encoded by oryzae_NC_016616_1_2369822_2368815. KEGG R05234; MetaNetX MNXR109410.
- H2O0 [oryzae_c] + NAD0 [oryzae_c] + octanal0 [oryzae_c] + 0.01 oryzae_rxn19124_oryzae_c0_oryzae_c upper bound [fraction_reaction] <=> 2 H+0 [oryzae_c] + NADH0 [oryzae_c] + octanoate0 [oryzae_c] + 0.01 oryzae_rxn19124_oryzae_c0_oryzae_c lower bound [fraction_reaction]. fatty aldehyde dehydrogenase (EC 1.2.1.3, 1.1.1.70), encoded by oryzae_NC_016616_1_104461_103052 or oryzae_NC_016616_1_1524762_1526264 or oryzae_NC_016616_1_445448_444015.
- H2O0 [oryzae_c] + NAD0 [oryzae_c] + 3-Butyn-1-al0 [oryzae_c] + 0.01 oryzae_rxn33160_oryzae_c0_oryzae_c upper bound [fraction_reaction] <=> 2 H+0 [oryzae_c] + NADH0 [oryzae_c] + 3-Butynoate0 [oryzae_c] + 0.01 oryzae_rxn33160_oryzae_c0_oryzae_c lower bound [fraction_reaction]. 3-Butyn-1-al:NAD+ oxidoreductase (EC 1.2.1.3, 1.1.1.70), encoded by oryzae_NC_016616_1_104461_103052 or oryzae_NC_016616_1_1524762_1526264 or oryzae_NC_016616_1_445448_444015.
- ATP0 [oryzae_c] + CoA0 [oryzae_c] + octanoate0 [oryzae_c] + 0.01 oryzae_FACOAL80_oryzae_c upper bound [fraction_reaction] => PPi0 [oryzae_c] + H+0 [oryzae_c] + AMP0 [oryzae_c] + Octanoyl-CoA0 [oryzae_c]. octanoyl-CoA ligase (EC 6.2.1.3), encoded by oryzae_NC_016616_1_2983166_2981532 or oryzae_NC_016616_1_323658_322048 or oryzae_NC_016616_1_3448356_3446677 or oryzae_NC_016616_1_638917_637235. MetaNetX MNXR99205.
- ATP0 [oryzae_c] + CoA0 [oryzae_c] + Palmitate0 [oryzae_c] + 0.01 oryzae_FACOAL160_oryzae_c upper bound [fraction_reaction] => PPi0 [oryzae_c] + H+0 [oryzae_c] + AMP0 [oryzae_c] + Palmitoyl-CoA0 [oryzae_c]. Palmitate:CoA ligase (AMP-forming) (EC 6.2.1.3), encoded by oryzae_NC_016616_1_2983166_2981532 or oryzae_NC_016616_1_323658_322048 or oryzae_NC_016616_1_3448356_3446677 or oryzae_NC_016616_1_638917_637235. KEGG R01280; MetaNetX MNXR99153.
- ATP0 [oryzae_c] + CoA0 [oryzae_c] + fa120 [oryzae_c] + 0.01 oryzae_rxn05251_oryzae_c0_oryzae_c upper bound [fraction_reaction] => PPi0 [oryzae_c] + AMP0 [oryzae_c] + fa12coa0 [oryzae_c]. FACOAL170(anteiso) (EC 6.2.1.3), encoded by oryzae_NC_016616_1_2983166_2981532 or oryzae_NC_016616_1_323658_322048 or oryzae_NC_016616_1_3448356_3446677 or oryzae_NC_016616_1_638917_637235.
- ATP0 [oryzae_c] + CoA0 [oryzae_c] + fa110 [oryzae_c] + 0.01 oryzae_rxn05252_oryzae_c0_oryzae_c upper bound [fraction_reaction] => PPi0 [oryzae_c] + AMP0 [oryzae_c] + fa11coa0 [oryzae_c]. FACOAL170(ISO) (EC 6.2.1.3), encoded by oryzae_NC_016616_1_2983166_2981532 or oryzae_NC_016616_1_323658_322048 or oryzae_NC_016616_1_3448356_3446677 or oryzae_NC_016616_1_638917_637235.
- ATP0 [oryzae_c] + CoA0 [oryzae_c] + Myristic acid0 [oryzae_c] + 0.01 oryzae_rxn05736_oryzae_c0_oryzae_c upper bound [fraction_reaction] => PPi0 [oryzae_c] + H+0 [oryzae_c] + AMP0 [oryzae_c] + Myristoyl-CoA0 [oryzae_c]. acyl-coenzyme A ligase (EC 6.2.1.3), encoded by oryzae_NC_016616_1_2983166_2981532 or oryzae_NC_016616_1_323658_322048 or oryzae_NC_016616_1_3448356_3446677 or oryzae_NC_016616_1_638917_637235.
- ATP0 [oryzae_c] + CoA0 [oryzae_c] + H+0 [oryzae_e] + Decanoate0 [oryzae_e] + 0.01 oryzae_rxn08448_c0 upper bound [fraction_reaction] => PPi0 [oryzae_c] + 2 H+0 [oryzae_c] + AMP0 [oryzae_c] + Decanoyl-CoA0 [oryzae_c]. fatty-acid-CoA ligase (decanoate transport via vectoral Co-A coupling) (EC 6.2.1.3), encoded by oryzae_NC_016616_1_2983166_2981532 or oryzae_NC_016616_1_323658_322048 or oryzae_NC_016616_1_3448356_3446677 or oryzae_NC_016616_1_638917_637235.
- ATP0 [oryzae_c] + CoA0 [oryzae_c] + H+0 [oryzae_e] + ddca0 [oryzae_e] + 0.01 oryzae_rxn08449_c0 upper bound [fraction_reaction] => PPi0 [oryzae_c] + 2 H+0 [oryzae_c] + AMP0 [oryzae_c] + Lauroyl-CoA0 [oryzae_c]. fatty-acid-CoA ligase (dodecanoate transport via vectoral Co-A coupling) (EC 6.2.1.3), encoded by oryzae_NC_016616_1_2983166_2981532 or oryzae_NC_016616_1_323658_322048 or oryzae_NC_016616_1_3448356_3446677 or oryzae_NC_016616_1_638917_637235.
- ATP0 [oryzae_c] + CoA0 [oryzae_c] + H+0 [oryzae_e] + Myristic acid0 [oryzae_e] + 0.01 oryzae_rxn08450_c0 upper bound [fraction_reaction] => PPi0 [oryzae_c] + 2 H+0 [oryzae_c] + AMP0 [oryzae_c] + Myristoyl-CoA0 [oryzae_c]. fatty-acid-CoA ligase (tetradecanoate transport via vectoral Co-A coupling) (EC 6.2.1.3), encoded by oryzae_NC_016616_1_2983166_2981532 or oryzae_NC_016616_1_323658_322048 or oryzae_NC_016616_1_3448356_3446677 or oryzae_NC_016616_1_638917_637235.
- ATP0 [oryzae_c] + CoA0 [oryzae_c] + H+0 [oryzae_e] + tetradecenoate0 [oryzae_e] + 0.01 oryzae_rxn08451_c0 upper bound [fraction_reaction] => PPi0 [oryzae_c] + H+0 [oryzae_c] + AMP0 [oryzae_c] + Tetradecenoyl-CoA0 [oryzae_c]. fatty-acid-CoA ligase (tetradecenoate transport via vectoral Co-A coupling) (EC 6.2.1.3), encoded by oryzae_NC_016616_1_2983166_2981532 or oryzae_NC_016616_1_323658_322048 or oryzae_NC_016616_1_3448356_3446677 or oryzae_NC_016616_1_638917_637235.
- ATP0 [oryzae_c] + CoA0 [oryzae_c] + H+0 [oryzae_e] + Palmitate0 [oryzae_e] + 0.01 oryzae_rxn08452_c0 upper bound [fraction_reaction] => PPi0 [oryzae_c] + 2 H+0 [oryzae_c] + AMP0 [oryzae_c] + Palmitoyl-CoA0 [oryzae_c]. fatty-acid-CoA ligase (hexadecanoate transport via vectoral Co-A coupling) (EC 6.2.1.3), encoded by oryzae_NC_016616_1_2983166_2981532 or oryzae_NC_016616_1_323658_322048 or oryzae_NC_016616_1_3448356_3446677 or oryzae_NC_016616_1_638917_637235.
- ATP0 [oryzae_c] + CoA0 [oryzae_c] + H+0 [oryzae_e] + hexadecenoate0 [oryzae_e] + 0.01 oryzae_rxn08453_c0 upper bound [fraction_reaction] => PPi0 [oryzae_c] + H+0 [oryzae_c] + AMP0 [oryzae_c] + Hexadecenoyl-CoA0 [oryzae_c]. fatty-acid-CoA ligase (hexadecenoate transport via vectoral Co-A coupling) (EC 6.2.1.3), encoded by oryzae_NC_016616_1_2983166_2981532 or oryzae_NC_016616_1_323658_322048 or oryzae_NC_016616_1_3448356_3446677 or oryzae_NC_016616_1_638917_637235.
- ATP0 [oryzae_c] + CoA0 [oryzae_c] + H+0 [oryzae_e] + ocdca0 [oryzae_e] + 0.01 oryzae_rxn08454_c0 upper bound [fraction_reaction] => PPi0 [oryzae_c] + 2 H+0 [oryzae_c] + AMP0 [oryzae_c] + strcoa0 [oryzae_c]. fatty-acid-CoA ligase (octadecanoate transport via vectoral Co-A coupling) (EC 6.2.1.3), encoded by oryzae_NC_016616_1_2983166_2981532 or oryzae_NC_016616_1_323658_322048 or oryzae_NC_016616_1_3448356_3446677 or oryzae_NC_016616_1_638917_637235.
- ATP0 [oryzae_c] + CoA0 [oryzae_c] + H+0 [oryzae_e] + octadecenoate0 [oryzae_e] + 0.01 oryzae_rxn08455_c0 upper bound [fraction_reaction] => PPi0 [oryzae_c] + H+0 [oryzae_c] + AMP0 [oryzae_c] + Octadecenoyl-CoA0 [oryzae_c]. fatty-acid-CoA ligase (octadecenoate transport via vectoral Co-A coupling) (EC 6.2.1.3), encoded by oryzae_NC_016616_1_2983166_2981532 or oryzae_NC_016616_1_323658_322048 or oryzae_NC_016616_1_3448356_3446677 or oryzae_NC_016616_1_638917_637235.
- ATP0 [oryzae_c] + CoA0 [oryzae_c] + H+0 [oryzae_e] + Hexanoate0 [oryzae_e] + 0.01 oryzae_rxn08456_c0 upper bound [fraction_reaction] => PPi0 [oryzae_c] + 2 H+0 [oryzae_c] + AMP0 [oryzae_c] + Hexanoyl-CoA0 [oryzae_c]. fatty-acid-CoA ligase (hexanoate transport via vectoral Co-A coupling) (EC 6.2.1.3), encoded by oryzae_NC_016616_1_2983166_2981532 or oryzae_NC_016616_1_323658_322048 or oryzae_NC_016616_1_3448356_3446677 or oryzae_NC_016616_1_638917_637235.
- ATP0 [oryzae_c] + CoA0 [oryzae_c] + H+0 [oryzae_e] + octanoate0 [oryzae_e] + 0.01 oryzae_rxn08457_c0 upper bound [fraction_reaction] => PPi0 [oryzae_c] + 2 H+0 [oryzae_c] + AMP0 [oryzae_c] + Octanoyl-CoA0 [oryzae_c]. fatty-acid-CoA ligase (octanoate transport via vectoral Co-A coupling) (EC 6.2.1.3), encoded by oryzae_NC_016616_1_2983166_2981532 or oryzae_NC_016616_1_323658_322048 or oryzae_NC_016616_1_3448356_3446677 or oryzae_NC_016616_1_638917_637235.
- ATP0 [oryzae_c] + CoA0 [oryzae_c] + ocdca0 [oryzae_c] + 0.01 oryzae_FACOAL180_oryzae_c upper bound [fraction_reaction] => PPi0 [oryzae_c] + H+0 [oryzae_c] + AMP0 [oryzae_c] + strcoa0 [oryzae_c]. acyl-coenzyme A ligase (EC 6.2.1.3), encoded by oryzae_NC_016616_1_2983166_2981532 or oryzae_NC_016616_1_323658_322048 or oryzae_NC_016616_1_3448356_3446677 or oryzae_NC_016616_1_638917_637235. MetaNetX MNXR99164.
- ATP0 [oryzae_c] + CoA0 [oryzae_c] + ddca0 [oryzae_c] + 0.01 oryzae_rxn09452_oryzae_c0_oryzae_c upper bound [fraction_reaction] => PPi0 [oryzae_c] + H+0 [oryzae_c] + AMP0 [oryzae_c] + Lauroyl-CoA0 [oryzae_c]. acyl-coenzyme A ligase (EC 6.2.1.3), encoded by oryzae_NC_016616_1_2983166_2981532 or oryzae_NC_016616_1_323658_322048 or oryzae_NC_016616_1_3448356_3446677 or oryzae_NC_016616_1_638917_637235. MetaNetX MNXR120051.
- ATP0 [oryzae_c] + CoA0 [oryzae_c] + Decanoate0 [oryzae_c] + 0.01 oryzae_rxn09453_oryzae_c0_oryzae_c upper bound [fraction_reaction] => PPi0 [oryzae_c] + H+0 [oryzae_c] + AMP0 [oryzae_c] + Decanoyl-CoA0 [oryzae_c]. RXN-13614.c (EC 6.2.1.3), encoded by oryzae_NC_016616_1_2983166_2981532 or oryzae_NC_016616_1_323658_322048 or oryzae_NC_016616_1_3448356_3446677 or oryzae_NC_016616_1_638917_637235. MetaNetX MNXR118203.